Model Exported from COBRA Toolbox (emilpaulitz/PCM): MetaCyc:sucrose degradation II (sucrose synthase)
Organism: an organism or community that the file does not name
8 reactions and 3 genes.

1. Phosphoglucomutase, EC 5.4.2.2
   beta-D-glucose 6-phosphate + 0.0395638 prot_G01283 -> Glucose 1-phosphate  (chloroplast)
   Genes: ATYo_0_5G50690

2. Phosphoglucomutase (reversible), EC 5.4.2.2
   Glucose 1-phosphate + 0.11664 prot_G01283 -> beta-D-glucose 6-phosphate  (chloroplast)
   Genes: ATYo_0_5G50690

3. alpha-D-glucose 1,6-phosphomutase, EC 5.4.2.2
   2 H+, proton + Glucose 1-phosphate + 0.11664 prot_G01283 -> D-Glucose 6-phosphate  (chloroplast)
   Genes: ATYo_0_5G50690

4. alpha-D-glucose 1,6-phosphomutase (reversible), EC 5.4.2.2
   D-Glucose 6-phosphate + 0.0395638 prot_G01283 -> 2 H+, proton + Glucose 1-phosphate  (chloroplast)
   Genes: ATYo_0_5G50690

5. UDPG pyrophosphorylase, EC 2.7.7.9
   Uridine triphosphate + H+, proton + Glucose 1-phosphate + 0.0365105 prot_G00932 -> Diphosphate, Pyrophosphate + UDP-Glucose  (chloroplast)
   Genes: ATYo_0_3G51020

6. UDPG pyrophosphorylase (reversible), EC 2.7.7.9
   Diphosphate, Pyrophosphate + UDP-Glucose + 0.0365105 prot_G00932 -> Uridine triphosphate + H+, proton + Glucose 1-phosphate  (chloroplast)
   Genes: ATYo_0_3G51020

7. alpha-D-Glucose 6-phosphate ketol-isomerase, EC 5.3.1.9
   alpha-D-Glucose 6-phosphate + 0.00466817 prot_G01120 -> D-Fructose 6-phosphate  (chloroplast)
   Genes: ATYo_0_4G31890

8. alpha-D-Glucose 6-phosphate ketol-isomerase (reversible), EC 5.3.1.9
   D-Fructose 6-phosphate + 0.0239154 prot_G01120 -> alpha-D-Glucose 6-phosphate  (chloroplast)
   Genes: ATYo_0_4G31890

Genes: ATYo_0_5G50690, ATYo_0_4G31890, ATYo_0_3G51020